Cardiolipin Biosynthesis CL(i-14:0/i-16:0/18:2(9Z,11Z)/22:0) (SMP0569891)

Organism: Bos taurus
Category: Metabolite Pathway / Metabolic
Propagated by homology from SMP0446867

Description:
Cardiolipin (CL) is an important component of the inner mitochondrial membrane where it constitutes about 20% of the total lipid composition. It is essential for the optimal function of numerous enzymes that are involved in mitochondrial energy metabolism (Wikipedia). Cardiolipin biosynthesis occurs mainly in the mitochondria, but there also exists an alternative synthesis route for CDP-diacylglycerol that takes place in the endoplasmic reticulum. This second route may supplement this pathway. All membrane-localized enzymes are coloured dark green in the image. First, dihydroxyacetone phosphate (or glycerone phosphate) from glycolysis is used by the cytosolic enzyme glycerol-3-phosphate dehydrogenase [NAD(+)] to synthesize sn-glycerol 3-phosphate. Second, the mitochondrial outer membrane enzyme glycerol-3-phosphate acyltransferase esterifies an acyl-group to the sn-1 position of sn-glycerol 3-phosphate to form 1-acyl-sn-glycerol 3-phosphate (lysophosphatidic acid or LPA). Third, the enzyme 1-acyl-sn-glycerol-3-phosphate acyltransferase converts LPA into phosphatidic acid (PA or 1,2-diacyl-sn-glycerol 3-phosphate) by esterifying an acyl-group to the sn-2 position of the glycerol backbone. PA is then transferred to the inner mitochondrial membrane to continue cardiolipin synthesis. Fourth, magnesium-dependent phosphatidate cytidylyltransferase catalyzes the conversion of PA into CDP-diacylglycerol. Fifth, CDP-diacylglycerol--glycerol-3-phosphate 3-phosphatidyltransferase synthesizes phosphatidylglycerophosphate (PGP). Sixth, phosphatidylglycerophosphatase and protein-tyrosine phosphatase dephosphorylates PGP to form phosphatidylglycerol (PG). Last, cardiolipin synthase catalyzes the synthesis of cardiolipin by transferring a phosphatidyl group from a second CDP-diacylglycerol to PG. It requires a divalent metal cation cofactor.

Reactions among these elements:
1. Dihydroxyacetone phosphate + NADH => Glycerol 3-phosphate + NAD; catalyst: Glycerol-3-phosphate dehydrogenase [NAD(+)], cytoplasmic (GPD1)
2. Isotetradecanoyl-CoA + Glycerol 3-phosphate => Coenzyme A + LysoPA(i-14:0/0:0); catalyst: Glycerol-3-phosphate acyltransferase
3. LysoPA(i-14:0/0:0) + Isohexadecanoyl-CoA => PA(i-14:0/i-16:0) + Coenzyme A; catalyst: 1-Acyl-sn-glycerol-3-phosphate acyltransferase epsilon
4. Cytidine triphosphate + PA(i-14:0/i-16:0) => Pyrophosphate + CDP-DG(i-14:0/i-16:0); catalyst: Phosphatidate cytidylyltransferase 2
5. CDP-DG(i-14:0/i-16:0) + Glycerol 3-phosphate => PGP(i-14:0/i-16:0) + Cytidine monophosphate; catalyst: CDP-diacylglycerol--glycerol-3-phosphate 3-phosphatidyltransferase, mitochondrial

Proteins:
Glycerol-3-phosphate dehydrogenase [NAD(+)], cytoplasmic (GPD1, Q5EA88); Glycerol-3-phosphate dehydrogenase [NAD(+)], cytoplasmic (GPD1, Q2HJE6); Phosphatidate cytidylyltransferase 2 (CDS2, A0JNC1); CDP-diacylglycerol--glycerol-3-phosphate 3-phosphatidyltransferase, mitochondrial (PGS1, Q2KJ28); Glycerol-3-phosphate acyltransferase; 1-Acyl-sn-glycerol-3-phosphate acyltransferase epsilon; Phosphatidylglycerophosphatase and protein-tyrosine phosphatase 1; Cardiolipin synthase

Genes in the diagram:
GPAM, AGPAT4, PTPMT1, CRLS1

Metabolites:
CDP-DG(i-14:0/i-16:0); Coenzyme A; Cytidine monophosphate; Cytidine triphosphate; Dihydroxyacetone phosphate; Glycerol 3-phosphate; Hydrogen Ion; Isohexadecanoyl-CoA; Isotetradecanoyl-CoA; LysoPA(i-14:0/0:0); NAD; NADH; PA(i-14:0/i-16:0); PG(16:0/16:0); PGP(i-14:0/i-16:0); Phosphate; Pyrophosphate; Water

References:
PMID 16305752, PMID 16276094, PMID 19393038